One subsystem of AGORA2 Salmonella enterica subsp enterica serovar Newport str CVM 35185, a genome-scale metabolic model of Salmonella enterica subsp enterica serovar Newport str CVM 35185, version 2.01: 16 reactions and 20 genes.

- 2-Deoxy-5-hydroxymethylcytidine-5-diphosphate + ATP <-> 2-Deoxy-5-hydroxymethylcytidine-5-triphosphate + ADP in the cytosol. ATP:2-deoxy-5-hydroxymethylcytidine-5-diphosphate phosphotransferase, encoded by WP_000963846.1.
- cytosine + H2O + H+ -> Ammonium + uracil in the cytosol. Cytosine Deaminase (EC 3.5.4.1), encoded by SEEN185_RS23830 or WP_001180683.1.
- phosphate + Uridine <-> alpha-D-Ribose 1-phosphate + uracil in the cytosol. Pyrimidine-Nucleoside Phosphorylase (Uracil) (EC 2.4.2.2, 2.4.2.3), encoded by SEEN185_RS37050 or WP_000045169.1.
- dCTP + 2 H2O -> dUMP + Ammonium + Diphosphate in the cytosol. dCTP aminohydrolase (dUMP-forming), encoded by WP_000553526.1 or SEEN185_RS27290.
- dUMP + H2O -> Deoxyuridine + phosphate in the cytosol. 5-Nucleotidase (dUMP) (EC 3.1.3.5, 3.1.3.89), encoded by (SEEN185_RS40085 or SEEN185_RS43995 or SEEN185_RS32545) or SEEN185_RS34220.
- 5,6-dihydrouracil + H2O -> N-carbamoyl-beta-alaninate + H+ in the cytosol. Dihydropyrimidinase (5, 6-Dihydrouracil) (EC 3.5.2.2), encoded by SEEN185_RS43600.
- 5,6-dihydrothymine + H2O -> 3-Ureidoisobutyrate + H+ in the cytosol. Dihydropyrimidinase (Dihydrothymine) (EC 3.5.2.2), encoded by SEEN185_RS43600.
- dUTP + H2O -> dUMP + H+ + Diphosphate in the cytosol. DUTP Diphosphatase (EC 3.6.1.-, 3.6.1.23, 3.6.1.9), encoded by (SEEN185_RS31785 or WP_000976078.1) or (WP_001281933.1 or SEEN185_RS29650 or WP_001520197.1).
- 5-Methylcytosine + H2O + H+ -> Ammonium + Thymine in the cytosol. 5-Methylcytosine aminohydrolase (EC 3.5.4.1), encoded by WP_001180683.1 or SEEN185_RS23830.
- phosphate + Thymidine <-> 2-Deoxy-D-ribose 1-phosphate + Thymine in the cytosol. Thymidine Phosphorylase (EC 2.4.2.2, 2.4.2.4), encoded by SEEN185_RS32230 or WP_000477838.1.
- H2O + UMP -> phosphate + Uridine in the cytosol. 5-Nucleotidase (UMP) (EC 3.1.3.5), encoded by SEEN185_RS40085 or SEEN185_RS43995 or SEEN185_RS32545.
- dCMP + H2O -> Deoxycytidine + phosphate in the cytosol. 5-Nucleotidase (dCMP) (EC 3.1.3.5, 3.1.3.89), encoded by SEEN185_RS40085 or SEEN185_RS43995 or SEEN185_RS32545.
- Deoxycytidine + H2O + H+ -> Deoxyuridine + Ammonium in the cytosol. Deoxycytidine Deaminase (EC 3.5.4.5), encoded by (WP_000553526.1 or SEEN185_RS27290) or SEEN185_RS39855.
- CMP + H2O -> Cytidine + phosphate in the cytosol. 5-Nucleotidase (CMP) (EC 3.1.3.5, 3.1.3.91), encoded by SEEN185_RS32545 or SEEN185_RS40085 or SEEN185_RS43995.
- Cytidine + H2O + H+ -> Ammonium + Uridine in the cytosol. Cytidine Deaminase (EC 3.5.4.5), encoded by (SEEN185_RS27290 or WP_000553526.1) or SEEN185_RS39855.
- dTMP + H2O -> phosphate + Thymidine in the cytosol. 5-Nucleotidase (dTMP) (EC 3.1.3.35, 3.1.3.5, 3.1.3.89), encoded by SEEN185_RS40085 or SEEN185_RS43995 or SEEN185_RS32545.

Subsystem: Pyrimidine catabolism